# Other glycan degradation - Erwinia sp. Ejp617
KEGG pathway erj00511
Organism: Erwinia sp. Ejp617 (Prokaryotes > Bacteria > Enterobacteria > Erwinia)
The steps and any description are KEGG's general ones. This genome's genes are matched to them by orthology.
Class: Metabolism > Glycan biosynthesis and metabolism

Genes
- lacZ (EJP617_20450): beta-galactosidase [K01190; EC 3.2.1.23]
- EJP617_15370: Beta-N-acetylhexosaminidase [K12373; EC 3.2.1.52]
